One subsystem of Path2Models BMID000000142064, a genome-scale metabolic model of Streptococcus salivarius (strain JIM8777): 9 reactions and 6 genes.
The model assigns no subsystems; reactions are grouped by the KEGG pathway of their KEGG reaction, so a group may be only a fragment of its pathway. Arrows are two-way because the pipeline did not curate directions.

- H(+) + pyridoxamine 5'-phosphate(1-) + ADP ⇌ ATP + pyridoxaminium(1+) in the intracellular. ATP:pyridoxal 5'-phosphotransferase (EC 2.7.1.35), encoded by SALIVA_RS00690 [SALIVA_0136] or SALIVA_RS06255 [SALIVA_1279]. KEGG R02493.
- H2O + pyridoxamine 5'-phosphate(1-) ⇌ pyridoxaminium(1+) + phosphate in the intracellular. pyridoxamine-5'-phosphate phosphohydrolase (EC 3.1.3.74), encoded by SALIVA_RS00690 [SALIVA_0136] or SALIVA_RS06255 [SALIVA_1279]. KEGG R02494.
- H(+) + pyridoxine 5'-phosphate(2-) + ADP ⇌ ATP + pyridoxine in the intracellular. ATP:pyridoxine 5'-phosphotransferase (EC 2.7.1.-, 2.7.1.35), encoded by SALIVA_RS00690 [SALIVA_0136] or SALIVA_RS06255 [SALIVA_1279]. KEGG R01909.
- H2O + pyridoxine 5'-phosphate(2-) ⇌ pyridoxine + phosphate in the intracellular. pyridoxine-5'-phosphate phosphohydrolase (EC 3.1.3.74), encoded by SALIVA_RS00690 [SALIVA_0136] or SALIVA_RS06255 [SALIVA_1279]. KEGG R01911.
- H2O + 4-(phosphonooxy)-L-threonine ⇌ 4-hydroxy-L-threonine + phosphate in the intracellular. O-Phospho-4-hydroxy-L-threonine phospho-lyase (adding water) (EC 4.2.3.1), encoded by thrC [SALIVA_1946]. KEGG R05086.
- 2-oxoglutarate + 4-(phosphonooxy)-L-threonine ⇌ (R)-3-hydroxy-2-oxo-4-(phosphonatoooxy)butanoate + L-glutamate in the intracellular. O-Phospho-4-hydroxy-L-threonine:2-oxoglutarate aminotransferase (EC 2.6.1.52), encoded by serC [SALIVA_1577]. KEGG R05085.
- H(+) + pyridoxal 5'-phosphate + 3 H2O + L-glutamate + phosphate ⇌ D-ribulose 5-phosphate(2-) + L-glutamine zwitterion + D-glyceraldehyde 3-phosphate in the intracellular. Pyridoxal 5-phosphate synthase (EC 4.3.3.6), encoded by pdxT [SALIVA_1438] or pdxS [SALIVA_1439]. KEGG R07456.
- H(+) + pyridoxal 5'-phosphate + ADP ⇌ ATP + pyridoxal in the intracellular. ATP:pyridoxal 5'-phosphotransferase (EC 2.7.1.35), encoded by SALIVA_RS00690 [SALIVA_0136] or SALIVA_RS06255 [SALIVA_1279]. KEGG R00174.
- pyridoxal + phosphate ⇌ pyridoxal 5'-phosphate + H2O in the intracellular. pyridoxal-5'-phosphate phosphohydrolase (EC 3.1.3.74), encoded by SALIVA_RS00690 [SALIVA_0136] or SALIVA_RS06255 [SALIVA_1279]. KEGG R00173.

Subsystem: Vitamin B6 metabolism